Cardiolipin Biosynthesis CL(18:2(9Z,12Z)/20:2(11Z,14Z)/16:1(9Z)/16:0) (SMP0295917, PW301560)

Organism: Mus musculus
Category: Metabolite Pathway / Metabolic
Propagated by homology from PW219641

Reactions among these elements
1. Dihydroxyacetone phosphate + NADH => Glycerol 3-phosphate + NAD; catalyst: Glycerol-3-phosphate dehydrogenase [NAD(+)], cytoplasmic (Gpd1)
2. Linoleoyl-CoA + Glycerol 3-phosphate => Coenzyme A + LysoPA(18:2(9Z,12Z)/0:0); catalyst: Glycerol-3-phosphate acyltransferase (Gpam), glycerol-3-phosphate acyltransferase
3. LysoPA(18:2(9Z,12Z)/0:0) + Eicosadienoyl-CoA => Coenzyme A + PA(18:2(9Z,12Z)/20:2(11Z,14Z)); catalyst: 1-Acyl-sn-glycerol-3-phosphate acyltransferase epsilon

Proteins
Glycerol-3-phosphate dehydrogenase [NAD(+)], cytoplasmic (Gpd1, P13707); Glycerol-3-phosphate dehydrogenase [NAD(+)], cytoplasmic (Gpd1, Q5DTS5); 1-Acyl-sn-glycerol-3-phosphate acyltransferase epsilon (Agpat5, Q9D1E8); 1-acyl-sn-glycerol-3-phosphate acyltransferase epsilon (Agpat5, Q8CGN6); Phosphatidate cytidylyltransferase 2 (Cds2, Q99L43); Phosphatidate cytidylyltransferase 2 (Cds2, Q6NSU1); CDP-diacylglycerol--glycerol-3-phosphate 3-phosphatidyltransferase, mitochondrial (Pgs1, Q8BHF7); CDP-diacylglycerol--glycerol-3-phosphate 3-phosphatidyltransferase, mitochondrial (Pgs1, Q8R4R7); Phosphatidylglycerophosphatase and protein-tyrosine phosphatase 1 (Ptpmt1, Q66GT5); Phosphatidylglycerophosphatase and protein-tyrosine phosphatase 1 (Ptpmt1, Q9D622); Glycerol-3-phosphate acyltransferase; Cardiolipin synthase

Genes in the diagram
Gpam, Crls1

Metabolites
CDP-DG(16:1(9Z)/16:0); Coenzyme A; Cytidine monophosphate; Cytidine triphosphate; Dihydroxyacetone phosphate; Eicosadienoyl-CoA; Glycerol 3-phosphate; Hydrogen Ion; Linoleoyl-CoA; LysoPA(18:2(9Z,12Z)/0:0); NAD; NADH; PA(18:2(9Z,12Z)/20:2(11Z,14Z)); PG(16:0/16:0); Phosphate; Pyrophosphate; Water

Description
Cardiolipin (CL) is an important component of the inner mitochondrial membrane where it constitutes about 20% of the total lipid composition. It is essential for the optimal function of numerous enzymes that are involved in mitochondrial energy metabolism (Wikipedia). Cardiolipin biosynthesis occurs mainly in the mitochondria, but there also exists an alternative synthesis route for CDP-diacylglycerol that takes place in the endoplasmic reticulum. This second route may supplement this pathway. All membrane-localized enzymes are coloured dark green in the image. First, dihydroxyacetone phosphate (or glycerone phosphate) from glycolysis is used by the cytosolic enzyme glycerol-3-phosphate dehydrogenase [NAD(+)] to synthesize sn-glycerol 3-phosphate. Second, the mitochondrial outer membrane enzyme glycerol-3-phosphate acyltransferase esterifies an acyl-group to the sn-1 position of sn-glycerol 3-phosphate to form 1-acyl-sn-glycerol 3-phosphate (lysophosphatidic acid or LPA). Third, the enzyme 1-acyl-sn-glycerol-3-phosphate acyltransferase converts LPA into phosphatidic acid (PA or 1,2-diacyl-sn-glycerol 3-phosphate) by esterifying an acyl-group to the sn-2 position of the glycerol backbone. PA is then transferred to the inner mitochondrial membrane to continue cardiolipin synthesis. Fourth, magnesium-dependent phosphatidate cytidylyltransferase catalyzes the conversion of PA into CDP-diacylglycerol. Fifth, CDP-diacylglycerol--glycerol-3-phosphate 3-phosphatidyltransferase synthesizes phosphatidylglycerophosphate (PGP). Sixth, phosphatidylglycerophosphatase and protein-tyrosine phosphatase dephosphorylates PGP to form phosphatidylglycerol (PG). Last, cardiolipin synthase catalyzes the synthesis of cardiolipin by transferring a phosphatidyl group from a second CDP-diacylglycerol to PG. It requires a divalent metal cation cofactor.

References
PMID 3027100, PMID 3755721, PMID 3015943, PMID 1721057, PMID 16682971, PMID 16141072